superpathway of chorismate metabolism in [Eubacterium] yurii
Subsystem of 39498.0 (lanl/friendlyNets), a genome-scale metabolic model of [Eubacterium] yurii. It holds 3 reactions and 2 genes.
The model file names no subsystems; reactions are grouped by the subsystem or pathway that their identifiers have in BiGG, VMH, KEGG or MetaCyc, so a group may be only a fragment of its pathway.

1. 1,4-dihydroxy-2-naphthoate octaprenyltransferase, EC 2.5.1.74
   1-4-Dihydroxy-2-naphthoate + Farnesylfarnesylgeraniol => 2-Demethylmenaquinol 8 + CO2 + PPi  (cytosol)
   Genes: SKC57850.1

2. S-adenosylmethione:2-demthylmenaquinole methyltransferase (menaquinone 8), EC 2.1.1.163
   S-Adenosyl-L-methionine + 2-Demethylmenaquinol 8 <=> S-Adenosyl-homocysteine + H+ + Menaquinol 8  (cytosol)
   Genes: SKC57856.1

3. 5-demethylubiquinone-8 methyltransferase, EC 2.1.1.64
   S-Adenosyl-L-methionine + 2-Octaprenyl-3-methyl-5-hydroxy-6-methoxy-1,4-benzoquinone => S-Adenosyl-homocysteine + H+ + Ubiquinol-8  (cytosol)